Pathway: Chloroalkane and chloroalkene degradation - rtea
KEGG pathway rtea00625
Organism: rtea
Genes are placed on KEGG's reference pathway by orthology. The organism may not use every step.
Class: Metabolism > Xenobiotics biodegradation and metabolism

## Reactions
1,2-Dichloroethane => 2-Chloroethanol. 1,2-Dichloroethane + H2O <=> 2-Chloroethanol + Hydrochloric acid (R05284, EC 3.8.1.5). Catalysed by haloalkane dehalogenase: tadA (HK414_14630).
trans-1,3-Dichloropropene => trans-3-Chloro-2-propene-1-ol. trans-1,3-Dichloropropene + H2O <=> trans-3-Chloro-2-propene-1-ol + Hydrochloric acid (R05367, EC 3.8.1.5). Catalysed by haloalkane dehalogenase: tadA.
cis-1,3-Dichloropropene => cis-3-Chloro-2-propene-1-ol. cis-1,3-Dichloropropene + H2O <=> cis-3-Chloro-2-propene-1-ol + Hydrochloric acid (R05368, EC 3.8.1.5). Catalysed by haloalkane dehalogenase: tadA.
